One subsystem of Path2Models BMID000000142371, a genome-scale metabolic model of Pseudomonas stutzeri DSM 10701: 25 reactions and 29 genes.
The model assigns no subsystems; reactions are grouped by the KEGG pathway of their KEGG reaction, so a group may be only a fragment of its pathway. Arrows are two-way because the pipeline did not curate directions.

1. alpha-D-Glucose 6-phosphate ketol-isomerase, EC 5.3.1.9
   beta-D-fructofuranose 6-phosphate(2-) ⇌ alpha-D-glucose 6-phosphate(2-)  (intracellular)
   Genes: PSJM300_15260

2. alpha-D-Glucose 1-phosphate 1,6-phosphomutase, EC 5.4.2.10, 5.4.2.2, 5.4.2.5, 5.4.2.6, 5.4.2.8
   alpha-D-glucose 6-phosphate(2-) ⇌ alpha-D-glucose 1-phosphate(2-)  (intracellular)
   Genes: PSJM300_02290 or PSJM300_10005

3. UTP:alpha-D-glucose-1-phosphate uridylyltransferase, EC 2.7.7.9
   H(+) + diphosphate(3-) + UDP-D-glucose(2-) ⇌ H(+) + UTP (3-) + alpha-D-glucose 1-phosphate(2-)  (intracellular)
   Genes: PSJM300_09770

4. UDP-glucose glucophosphohydrolase, EC 3.6.1.45, 3.6.1.8, 3.6.1.9
   H2O + UDP-D-glucose(2-) ⇌ 2 H(+) + UMP(2-) + alpha-D-glucose 1-phosphate(2-)  (intracellular)
   Genes: PSJM300_12415

5. 1,4-alpha-D-Glucan:orthophosphate alpha-D-glucosyltransferase, EC 2.4.1.1
   linear maltodextrin + alpha-D-glucose 1-phosphate(2-) ⇌ starch + phosphate  (intracellular)
   Genes: PSJM300_17980

6. 1,4-alpha-D-Glucan:1,4-alpha-D-glucan 6-alpha-D-(1,4-alpha-D-glucano)-transferase, EC 2.4.1.18
   linear maltodextrin ⇌ starch  (intracellular)
   Genes: PSJM300_09570

7. 1,4-alpha-D-Glucan glucanohydrolase, EC 3.2.1.1
   starch ⇌ starch + H2O  (intracellular)
   Genes: PSJM300_02370 or PSJM300_07845 or PSJM300_09565

8. R09995
   alpha,alpha-trehalose ⇌ starch  (intracellular)
   Genes: PSJM300_09640 or PSJM300_09650 or PSJM300_09660

9. ATP:alpha-D-glucose 6-phosphotransferase, EC 2.7.1.1, 2.7.1.2
   H(+) + alpha-D-glucose 6-phosphate(2-) + ADP ⇌ ATP + alpha-D-glucose  (intracellular)
   Genes: PSJM300_12150

10. sucrose alpha-glucohydrolase, EC 3.2.1.20, 3.2.1.21, 3.2.1.22, 3.2.1.26, 3.2.1.48
   sucrose + H2O ⇌ beta-D-fructofuranose + alpha-D-glucose  (intracellular)
   Genes: PSJM300_02375 or PSJM300_07870

11. D-Glucoside glucohydrolase, EC 3.2.1.21
   H2O + D-glucoside ⇌ a primary alcohol + alpha-D-glucose  (intracellular)
   Genes: PSJM300_13275

12. maltose glucohydrolase, EC 3.2.1.20
   maltose + H2O ⇌ 2 alpha-D-glucose  (intracellular)
   Genes: PSJM300_02375 or PSJM300_07870 or PSJM300_09655

13. alpha-D-Glucose 6-phosphate phosphohydrolase, EC 3.1.3.9
   H2O + alpha-D-glucose 6-phosphate(2-) ⇌ phosphate + alpha-D-glucose  (intracellular)
   Genes: PSJM300_12150

14. ATP:D-fructose 6-phosphotransferase, EC 2.7.1.1, 2.7.1.4
   H(+) + ADP + beta-D-fructofuranose 6-phosphate(2-) ⇌ beta-D-fructofuranose + ATP  (intracellular)
   Genes: PSJM300_09415

15. UDPglucose:D-glucose-6-phosphate 1-alpha-D-glucosyltransferase, EC 2.4.1.15
   H(+) + UDP + alpha,alpha-trehalose 6-phosphate(2-) ⇌ alpha-D-glucose 6-phosphate(2-) + UDP-D-glucose(2-)  (intracellular)
   Genes: PSJM300_14940

16. UDP-glucose:NAD+ 6-oxidoreductase, EC 1.1.1.22
   H2O + UDP-D-glucose(2-) + 2 NAD(+) ⇌ 3 H(+) + 2 NADH(2-) + UDP-alpha-D-glucuronate(3-)  (intracellular)
   Genes: PSJM300_05375

17. Trehalose-6-phosphate phosphohydrolase, EC 3.1.3.12
   H2O + alpha,alpha-trehalose 6-phosphate(2-) ⇌ alpha,alpha-trehalose + phosphate  (intracellular)
   Genes: PSJM300_14945

18. alpha,alpha-trehalose glucohydrolase, EC 3.2.1.28
   alpha,alpha-trehalose + H2O ⇌ 2 D-glucopyranose  (intracellular)
   Genes: PSJM300_01965

19. 1,4-alpha-D-Glucan:1,4-alpha-D-glucan 4-alpha-D-glycosyltransferase, EC 2.4.1.25
   maltose ⇌ D-glucopyranose + linear maltodextrin  (intracellular)
   Genes: PSJM300_09655 or PSJM300_02375 or PSJM300_07870

20. ADP-glucose:1,4-alpha-D-glucan 4-alpha-D-glucosyltransferase, EC 2.4.1.21
   linear maltodextrin + ADP ⇌ ADP-D-glucose + linear maltodextrin  (intracellular)
   Genes: PSJM300_09665

21. alpha-maltose 1-phosphate:(1->4)-alpha-D-glucan 4-alpha-D-maltosyltransferase, EC 2.4.99.16
   linear maltodextrin + phosphate ⇌ alpha-maltose 1-phosphate + linear maltodextrin  (intracellular)
   Genes: PSJM300_09560

22. Maltose alpha-D-glucosylmutase, EC 5.4.99.16, 5.4.99.6
   alpha,alpha-trehalose ⇌ maltose  (intracellular)
   Genes: PSJM300_02370 or PSJM300_09565

23. 1,4-beta-D-Glucan glucohydrolase, EC 3.2.1.21
   H2O + Cellulose ⇌ beta-D-glucose + Cellulose  (intracellular)
   Genes: PSJM300_13275

24. cellobiose glucohydrolase, EC 3.2.1.21
   H2O + cellobiose ⇌ 2 beta-D-glucose  (intracellular)
   Genes: PSJM300_13275

25. 1,4-(1,3;1,4)-beta-D-Glucan 4-glucanohydrolase, EC 3.2.1.4, 3.2.1.91
   H2O + Cellulose ⇌ cellobiose + Cellulose  (intracellular)
   Genes: PSJM300_05415 or PSJM300_05430 or PSJM300_08325 or PSJM300_08835

Subsystem: Starch and sucrose metabolism